TRPSYN-PWY2 in an organism or community that the file does not name
Subsystem of Leptolyngbya_sp.O-77 (paromita98/RECONSTRUCTION-OF-GENOME-SCALE-METABOLIC-MODEL), a genome-scale metabolic model of an organism or community that the file does not name. It holds 8 reactions and 8 genes.

- NH3 + Chorismate → H2O + H+ + Pyruvate + Anthranilate in the cytosol. chorismate pyruvate-lyase (amino-accepting; anthranilate-forming) (EC 4.1.3.27), encoded by NZ_AP017367_1_3964487_3965068 and NZ_AP017367_1_4929096_4927561.
- PRPP + Anthranilate → PPi + H+ + N-5-phosphoribosyl-anthranilate in the cytosol. N-(5-Phospho-D-ribosyl)anthranilate:pyrophosphate phosphoribosyl-transferase (EC 2.4.2.18), encoded by NZ_AP017367_1_4571124_4570222.
- N-5-phosphoribosyl-anthranilate ⇌ 1-(2-carboxyphenylamino)-1-deoxyribulose 5-phosphate in the cytosol. N-(5-Phospho-beta-D-ribosyl)anthranilate ketol-isomerase (EC 5.3.1.24), encoded by NZ_AP017367_1_1301433_1300801.
- H+ + 1-(2-carboxyphenylamino)-1-deoxyribulose 5-phosphate → H2O + CO2 + Indoleglycerol phosphate in the cytosol. 1-(2-Carboxyphenylamino)-1-deoxy-D-ribulose-5-phosphate carboxy-lyase(cyclizing) (EC 4.1.1.48), encoded by NZ_AP017367_1_3705134_3705919.
- Indoleglycerol phosphate ⇌ indol + Glyceraldehyde3-phosphate in the cytosol. (1S,2R)-1-C-(indol-3-yl)glycerol 3-phosphate D-glyceraldehyde-3-phosphate-lyase (EC 4.2.1.20), encoded by NZ_AP017367_1_2715147_2715887 and NZ_AP017367_1_5188923_5187733.
- L-Serine + indol → H2O + L-Tryptophan in the cytosol. L-serine hydro-lyase (adding indole; L-tryptophan-forming) (EC 4.2.1.20), encoded by NZ_AP017367_1_2715147_2715887 and NZ_AP017367_1_5188923_5187727.
- L-Serine + Indoleglycerol phosphate → H2O + L-Tryptophan + Glyceraldehyde3-phosphate in the cytosol. L-serine hydro-lyase [adding 1-C-(indol-3-yl)glycerol 3-phosphate; L-tryptophan and glyceraldehyde-3-phosphate-forming] (EC 4.2.1.20), encoded by NZ_AP017367_1_2715147_2715887 and NZ_AP017367_1_5188923_5187733.
- L-Glutamine + Chorismate → H+ + Pyruvate + L-Glutamate + Anthranilate in the cytosol. Chorismate pyruvate-lyase (amino-accepting) (EC 4.1.3.27), encoded by NZ_AP017367_1_3964487_3965068 and NZ_AP017367_1_4929096_4927561.

Genes: NZ_AP017367_1_2715147_2715887, NZ_AP017367_1_5188923_5187727, NZ_AP017367_1_3964487_3965068, NZ_AP017367_1_4929096_4927561, NZ_AP017367_1_4571124_4570222, NZ_AP017367_1_5188923_5187733, NZ_AP017367_1_3705134_3705919, NZ_AP017367_1_1301433_1300801